Pathway: Efferocytosis - Aeromonas sp. CA23
KEGG pathway aero04148
Organism: Aeromonas sp. CA23 (Prokaryotes > Bacteria > other Gammaproteobacteria > Aeromonas)
Genes are placed on KEGG's reference pathway by orthology. The organism may not use every step.
Only part of this genome's gene assignments is listed here.
Class: Cellular Processes > Transport and catabolism

Genes
petA (CK910_07190): ubiquinol-cytochrome c reductase iron-sulfur subunit [K00411; EC 7.1.1.8]
CK910_21965: type III PLP-dependent enzyme [K01581; EC 4.1.1.17]
